One subsystem of miBC2022_Adlercreutzia_aquisgranensis_DSM108611-draft (thh32/MiMiC2), a genome-scale metabolic model of an organism or community that the file does not name: 7 reactions and 3 genes.

reaction | equation | compartment | EC | gene rule | PMID
L-Arginine iminohydrolase | H2O + L-Arginine => NH3 + Citrulline | cytosol | 3.5.3.6 | NODE_4_length_210001_cov_364.168847_198017_196812 | -
Carbamoyl-phosphate:L-ornithine carbamoyltransferase | Carbamoylphosphate + Ornithine <=> H+ + Phosphate + Citrulline | cytosol | 2.1.3.3 | NODE_4_length_210001_cov_364.168847_196696_195707 | -
trans-4-Hydroxy-L-proline:NAD+ 5-oxidoreductase | NAD + trans-4-Hydroxy-L-proline => 2 H+ + NADH + 3-Hydroxy-L-1-pyrroline-5-carboxylate | cytosol | 1.5.1.2 | NODE_11_length_131624_cov_385.780763_66263_65475 | -
trans-4-Hydroxy-L-proline:NADP+ 5-oxidoreductase | NADP + trans-4-Hydroxy-L-proline => 2 H+ + NADPH + 3-Hydroxy-L-1-pyrroline-5-carboxylate | cytosol | 1.5.1.2 | NODE_11_length_131624_cov_385.780763_66263_65475 | -
L-Proline:NAD+ 5-oxidoreductase | 2 H+ + NADH + 1-Pyrroline-5-carboxylate => NAD + L-Proline | cytosol | 1.5.1.2 | NODE_11_length_131624_cov_385.780763_66263_65475 | -
proline oxidase | L-Proline + Ubiquinone-8 => H+ + 1-Pyrroline-5-carboxylate + Ubiquinol-8 | cytosol | 1.5.1.2 | NODE_11_length_131624_cov_385.780763_66263_65475 | -
L-Proline:NADP+ 5-oxidoreductase | 2 H+ + NADPH + 1-Pyrroline-5-carboxylate => NADP + L-Proline | cytosol | 1.5.1.2 | NODE_11_length_131624_cov_385.780763_66263_65475 | -

Subsystem: PWY-8187